AGORA2 Enterococcus faecalis ERV85: Tryptophan metabolism
Organism: Enterococcus faecalis ERV85
6 reactions and 5 genes.

- 3-hydroxy-L-kynurenine + H+ → 3-Hydroxykynurenamine + CO2 in the cytosol. 3-Hydroxykynurenamine Decarboxy-Lyase (EC 1.1.1.59), encoded by WP_002355939.1.
- 2 Acetyl-CoA ⇌ Acetoacetyl-CoA + CoA in the cytosol. Acetyl Coenzyme A C-Acetyltransferase (EC 2.3.1.9), no gene assigned. Rhea 21039; KEGG R00238; MetaNetX MNXR95194.
- 5-(beta-Formylethyl)-4,6-dihydroxypicolinate + H2O + NADP+ ⇌ 5-(beta-Carboxyethyl)-4,6-dihydroxypicolinate + 2 H+ + NADPH in the cytosol. 5-(2-Formylethyl)-4,6-dihydroxypicolinate: NADP+ Oxidoreductase, encoded by WP_002382160.1 or HMPREF1342_RS09630.
- 5-(beta-Formylethyl)-4,6-dihydroxypicolinate + H2O + NAD+ ⇌ 5-(beta-Carboxyethyl)-4,6-dihydroxypicolinate + 2 H+ + NADH in the cytosol. 5-(2-Formylethyl)-4,6-dihydroxypicolinate: NAD+ Oxidoreductase, encoded by HMPREF1342_RS09630 or WP_002382160.1.
- 3-hydroxyanthranilate ⇌ 2-Aminophenol + CO2 in the cytosol. 3-Hydroxyanthranilate carboxylyase, encoded by WP_002355939.1.
- 2 3-hydroxyanthranilate + 4 O2 → Cinnavalininate + 2 Hydrogen peroxide + 4 H+ + 2 superoxide in the cytosol. Catalase (EC 1.11.1.6), encoded by HMPREF1342_RS15565 or WP_002379460.1. KEGG R02670.

Genes: WP_002355939.1, WP_002382160.1, HMPREF1342_RS09630, HMPREF1342_RS15565, WP_002379460.1